KBase model GCF_000785495.1: beta-Alanine metabolism
Organism: Pimelobacter simplex
6 reactions and 37 genes.
The model file names no subsystems; reactions are grouped by the subsystem or pathway that their identifiers have in BiGG, VMH, KEGG or MetaCyc, so a group may be only a fragment of its pathway.

reaction | equation | compartment | EC | gene rule | PMID
3-Oxopropanoate:NAD+ oxidoreductase (decarboxylating, CoA-acetylating) | NAD + CoA + 3-Oxopropanoate <=> NADH + CO2 + Acetyl-CoA | cytosol | 1.2.1.18, 1.2.1.27 | KR76_RS16095 | -
L-Alanine:3-oxopropanoate aminotransferase | L-Alanine + 3-Oxopropanoate <=> Pyruvate + beta-Alanine | cytosol | 2.6.1.18 | KR76_RS16070 | -
3-aminopropanal:NAD+ oxidoreductase | NADH + 2 H+ + beta-Alanine <=> H2O + NAD + 3-Aminopropanal | cytosol | 1.2.1.-, 1.2.1.19, 1.2.1.3 | KR76_RS24860 and KR76_RS22365 and KR76_RS16015 and KR76_RS06790 and KR76_RS20520 and KR76_RS07460 and KR76_RS25715 and KR76_RS06795 and KR76_RS17645 and KR76_RS09450 and KR76_RS24385 and KR76_RS04960 and exaC and KR76_RS21600 and KR76_RS20525 and KR76_RS01260 | -
(R)-Pantoate:beta-alanine ligase (AMP-forming) | ATP + beta-Alanine + Pantoate => PPi + AMP + 2 H+ + PAN | cytosol | 6.3.2.1 | panC | -
3-Hydroxypropionyl-CoA hydro-lyase | 3-Hydroxypropanoyl-CoA <=> H2O + Acrylyl-CoA | cytosol | 4.2.1.116, 4.2.1.17 | KR76_RS22435 and KR76_RS22265 and KR76_RS17860 and KR76_RS25020 and KR76_RS14215 and KR76_RS03105 and KR76_RS07415 and KR76_RS02610 and KR76_RS07220 and KR76_RS24055 and KR76_RS19910 and KR76_RS02110 and KR76_RS09330 and KR76_RS00440 and KR76_RS08485 and KR76_RS00425 and KR76_RS22220 | -
L-aspartate 1-carboxy-lyase (beta-alanine-forming) | L-Aspartate + H+ => CO2 + beta-Alanine | cytosol | 4.1.1.11, 4.1.1.15 | panD | -

Genes: KR76_RS16095, KR76_RS16070, KR76_RS22435, KR76_RS22265, KR76_RS17860, KR76_RS25020, KR76_RS14215, KR76_RS03105, KR76_RS07415, KR76_RS02610, KR76_RS07220, KR76_RS24055, KR76_RS19910, KR76_RS02110, KR76_RS09330, KR76_RS00440, KR76_RS08485, KR76_RS00425, KR76_RS22220, panD, KR76_RS24860, KR76_RS22365, KR76_RS16015, KR76_RS06790, KR76_RS20520, KR76_RS07460, KR76_RS25715, KR76_RS06795, KR76_RS17645, KR76_RS09450, KR76_RS24385, KR76_RS04960, exaC, KR76_RS21600, KR76_RS20525, KR76_RS01260, panC